AGORA2 Helicobacter pylori Hp H 24b: Thiamine metabolism
Organism: Helicobacter pylori Hp H 24b
6 reactions and 12 genes.
Reactions are grouped by the subsystem they have in other AGORA2 strains.

reaction | equation | compartment | EC | gene rule | PMID
HMPK1: hydroxymethylpyrimidine kinase (ATP) | 4-Amino-5-hydroxymethyl-2-methylpyrimidine + ATP → 4-Amino-2-methyl-5-phosphomethylpyrimidine + ADP + proton | cytoplasm | 2.7.1.49 | AYS76_RS04950 | -
PMPK: phosphomethylpyrimidine kinase | 4-Amino-2-methyl-5-phosphomethylpyrimidine + ATP → 2-Methyl-4-amino-5-hydroxymethylpyrimidine diphosphate + ADP | cytoplasm | 2.7.4.7 | 992094.3.1025_18.peg | -
TMPPP: thiamine-phosphate diphosphorylase | 2-Methyl-4-amino-5-hydroxymethylpyrimidine diphosphate + 4-Methyl-5-(2-phosphoethyl)-thiazole + proton → Diphosphate + Thiamin monophosphate | cytoplasm | 2.5.1.3 | AYS76_RS04945 | -
TMPPP_1: Thiamine-phosphate diphosphorylase | 2-Methyl-4-amino-5-hydroxymethylpyrimidine diphosphate + 4-Methyl-5-[2-(phosphonooxy)ethyl]-1,3-thiazole-2-carboxylate + 2 proton ⇌ Carbon dioxide + Diphosphate + Thiamin monophosphate | cytoplasm | - | 992094.3.1024_5.peg | -
THZPSN: thiazole phosphate synthesis | ATP + L-cysteine + 1-deoxy-D-xylulose 5-phosphate + L-tyrosine → 4-Hydroxy-benzyl alcohol + 4-Methyl-5-(2-phosphoethyl)-thiazole + L-alanine + AMP + Carbon dioxide + Water + proton + Diphosphate | cytoplasm | - | unknown genes and (WP_001147597.1 or AYS76_RS03035 or AYS76_RS01450) and unknown gene and (AYS76_RS05835 or AYS76_RS03145 or AYS76_RS04795) and unknown gene | -
TMDPK: Thiamin Pyrophosphokinase (Ec 2.7.6.2) | ATP + Thiamin → AMP + proton + Thiamine diphosphate | cytoplasm | 2.7.6.2 | AYS76_RS06780 or AYS76_RS06710 | -

Genes: AYS76_RS04950, 992094.3.1025_18.peg, WP_001147597.1, AYS76_RS03035, AYS76_RS01450, AYS76_RS05835, AYS76_RS03145, AYS76_RS04795, AYS76_RS06780, AYS76_RS06710, AYS76_RS04945, 992094.3.1024_5.peg